N10-formyl-tetrahydrofolate biosynthesis in an organism or community that the file does not name
Subsystem of bin_016 (David-Lee86/min-com-choc), a genome-scale metabolic model of an organism or community that the file does not name. It holds 9 reactions and 8 genes.

1. 5-Formyltetrahydrofolate cyclo-ligase (ADP-forming)
   a (6S)-5-formyltetrahydrofolate + ATP -> a 5,10-methenyltetrahydrofolate + ADP + phosphate  (cytosol)
   Genes: bin_016_contig35_35537_36043_-

2. 5,10-methylenetetrahydrofolate:NADP+ oxidoreductase
   a 5,10-methylenetetrahydrofolate + NADP+ <-> a 5,10-methenyltetrahydrofolate + NADPH  (cytosol)
   Genes: (bin_016_contig22_29403_29759_-) or (bin_016_contig22_28895_29314_-)

3. 5,10-Methenyltetrahydrofolate 5-hydrolase(decyclizing)
   a 5,10-methenyltetrahydrofolate + H2O <-> an N10-formyltetrahydrofolate + H+  (cytosol)
   Genes: (bin_016_contig22_29403_29759_-) or (bin_016_contig22_28895_29314_-)

4. RXN-22438
   a 5,10-methylenetetrahydrofolate + NADH + H+ -> a 5-methyltetrahydrofolate + NAD+  (cytosol)

5. 5-Methyltetrahydrofolate:L-homocysteine S-methyltransferase
   L-homocysteine + a 5-methyltetrahydrofolate -> L-methionine + a tetrahydrofolate  (cytosol)

6. 5,10-Methylenetetrahydrofolate:glycine hydroxymethyltransferase
   L-serine + a tetrahydrofolate <-> glycine + a 5,10-methylenetetrahydrofolate + H2O  (cytosol)
   Genes: (bin_016_contig33_86001_86363_-) or (bin_016_contig33_86378_87232_-)

7. glycine synthase
   glycine + a tetrahydrofolate + NAD+ -> a 5,10-methylenetetrahydrofolate + ammonium + CO2 + NADH  (cytosol)

8. 5,10-Methylenetetrahydrofolate:dUMP C-methyltransferase
   a 5,10-methylenetetrahydrofolate + dUMP -> dTMP + a 7,8-dihydrofolate  (cytosol)
   Genes: (bin_016_contig38_21813_22409_+) or (bin_016_contig38_21448_21849_+)

9. 5,6,7,8-Tetrahydrofolate:NADP+ oxidoreductase
   a 7,8-dihydrofolate + NADPH + H+ -> a tetrahydrofolate + NADP+  (cytosol)
   Genes: bin_016_contig38_22427_22918_+

Genes: bin_016_contig22_29403_29759_-, bin_016_contig22_28895_29314_-, bin_016_contig35_35537_36043_-, bin_016_contig33_86001_86363_-, bin_016_contig33_86378_87232_-, bin_016_contig38_22427_22918_+, bin_016_contig38_21813_22409_+, bin_016_contig38_21448_21849_+